A KEGG organism pathway
Organism: Bacillus velezensis NAU-B3 (Prokaryotes > Bacteria > Bacilli > Bacillus)
Derived from the reference map by orthology, which does not show that the pathway is active here.

[Reaction sequence 1]
Step 1: beta-D-Glucose 6-phosphate => D-Glucono-1,5-lactone 6-phosphate. beta-D-Glucose 6-phosphate + NADP+ <=> D-Glucono-1,5-lactone 6-phosphate + NADPH + H+ (R02736, EC 1.1.1.363, 1.1.1.49). Catalysed by glucose-6-phosphate 1-dehydrogenase: zwf (BAPNAU_1369). Alternatively: beta-D-Glucose 6-phosphate + NAD+ <=> D-Glucono-1,5-lactone 6-phosphate + NADH + H+ (R10907, EC 1.1.1.363). Catalysed by glucose-6-phosphate 1-dehydrogenase: zwf.
Step 2: D-Glucono-1,5-lactone 6-phosphate => 6-Phospho-D-gluconate. D-Glucono-1,5-lactone 6-phosphate + H2O <=> 6-Phospho-D-gluconate (R02035, EC 3.1.1.31). Catalysed by 6-phosphogluconolactonase: ykgB (BAPNAU_2480).
Step 3: 6-Phospho-D-gluconate => D-Ribulose 5-phosphate. 6-Phospho-D-gluconate + NADP+ <=> D-Ribulose 5-phosphate + CO2 + NADPH + H+ (R01528, EC 1.1.1.44). Catalysed by 6-phosphogluconate dehydrogenase: gnd (BAPNAU_1368). Alternatively: 6-Phospho-D-gluconate + NAD+ <=> D-Ribulose 5-phosphate + CO2 + NADH + H+ (R10221, EC 1.1.1.343). Catalysed by 6-phosphogluconate dehydrogenase: gnd.
Step 4: D-Ribulose 5-phosphate <=> D-Xylulose 5-phosphate (R01529, EC 5.1.3.1). Catalysed by ribulose-phosphate 3-epimerase: rpe (BAPNAU_2189).
Step 5: From the product of step 3: D-Ribulose 5-phosphate <=> D-Ribose 5-phosphate. D-Ribose 5-phosphate <=> D-Ribulose 5-phosphate (R01056, EC 5.3.1.6). Catalysed by ribose 5-phosphate isomerase B: ywlF (BAPNAU_3609).
Step 6: D-Ribose 5-phosphate + D-Xylulose 5-phosphate <=> Sedoheptulose 7-phosphate + D-Glyceraldehyde 3-phosphate. Sedoheptulose 7-phosphate + D-Glyceraldehyde 3-phosphate <=> D-Ribose 5-phosphate + D-Xylulose 5-phosphate (R01641, EC 2.2.1.1). Catalysed by transketolase: tkt (BAPNAU_1973).
Step 7: Sedoheptulose 7-phosphate + D-Glyceraldehyde 3-phosphate <=> D-Erythrose 4-phosphate + D-Fructose 6-phosphate (R08575, EC 2.2.1.2). Catalysed by transaldolase: tal (BAPNAU_3628).
Step 8: D-Erythrose 4-phosphate + D-Xylulose 5-phosphate <=> D-Fructose 6-phosphate + D-Glyceraldehyde 3-phosphate. D-Fructose 6-phosphate + D-Glyceraldehyde 3-phosphate <=> D-Erythrose 4-phosphate + D-Xylulose 5-phosphate (R01067, EC 2.2.1.1). Catalysed by transketolase: tkt.
Step 9: D-Fructose 6-phosphate <=> alpha-D-Glucose 6-phosphate. alpha-D-Glucose 6-phosphate <=> D-Fructose 6-phosphate (R13199, EC 5.3.1.9). Catalysed by glucose-6-phosphate isomerase: pgi (BAPNAU_3020).
Step 10: alpha-D-Glucose 6-phosphate <=> beta-D-Glucose 6-phosphate (R02739, EC 5.3.1.9). Catalysed by glucose-6-phosphate isomerase: pgi.

[Reaction sequence 2]
Step 1: D-Ribulose 5-phosphate + Formaldehyde <=> D-arabino-Hex-3-ulose 6-phosphate (R05338, EC 4.1.2.43). Catalysed by 3-hexulose-6-phosphate synthase: hxlA (BAPNAU_0307).
Step 2: D-arabino-Hex-3-ulose 6-phosphate <=> D-Fructose 6-phosphate (R05339, EC 5.3.1.27). Catalysed by 6-phospho-3-hexuloisomerase: hxlB (BAPNAU_0306).
Step 3: D-Fructose 6-phosphate => D-Fructose 1,6-bisphosphate. ATP + D-Fructose 6-phosphate <=> ADP + D-Fructose 1,6-bisphosphate (R00756, EC 2.7.1.11). Catalysed by 6-phosphofructokinase 1: pfkA (BAPNAU_0927).
Step 4: D-Fructose 1,6-bisphosphate <=> D-Glyceraldehyde 3-phosphate. D-Fructose 1,6-bisphosphate <=> Glycerone phosphate + D-Glyceraldehyde 3-phosphate (R01068, EC 4.1.2.13). Catalysed by fructose-bisphosphate aldolase, class II: fbaA (BAPNAU_3629).

[Further reactions]
* 2-Dehydro-3-deoxy-6-phospho-D-gluconate <=> D-Glyceraldehyde 3-phosphate + Pyruvate (R05605, EC 4.1.2.14). Catalysed by 2-dehydro-3-deoxyphosphogluconate aldolase / (4S)-4-hydroxy-2-oxoglutarate aldolase: kdgA (BAPNAU_1945).
* D-Ribose 5-phosphate <=> 5-Phospho-alpha-D-ribose 1-diphosphate. ATP + D-Ribose 5-phosphate <=> AMP + 5-Phospho-alpha-D-ribose 1-diphosphate (R01049, EC 2.7.6.1). Catalysed by ribose-phosphate pyrophosphokinase: prs (BAPNAU_0051).
* 2-Dehydro-3-deoxy-D-gluconate => 2-Dehydro-3-deoxy-6-phospho-D-gluconate. ATP + 2-Dehydro-3-deoxy-D-gluconate <=> ADP + 2-Dehydro-3-deoxy-6-phospho-D-gluconate (R01541, EC 2.7.1.45). Catalysed by 2-dehydro-3-deoxygluconokinase: kdgK (BAPNAU_1947).
* D-Fructose 1,6-bisphosphate => D-Fructose 6-phosphate. D-Fructose 1,6-bisphosphate + H2O <=> D-Fructose 6-phosphate + Orthophosphate (R00762, EC 3.1.3.11). Catalysed by fructose-1,6-bisphosphatase II: glpX (BAPNAU_3626); fructose-1,6-bisphosphatase III: fbpB (BAPNAU_3892).
* alpha-D-Glucose 6-phosphate <=> beta-D-Fructose 6-phosphate (R02740, EC 5.3.1.9). Catalysed by glucose-6-phosphate isomerase: pgi.
* D-Gluconic acid => 6-Phospho-D-gluconate. ATP + D-Gluconic acid <=> ADP + 6-Phospho-D-gluconate (R01737, EC 2.7.1.12). Catalysed by gluconokinase: gntK (BAPNAU_3323).
* D-Gluconic acid <=> 2-Keto-D-gluconic acid. D-Gluconic acid + NADP+ <=> 2-Keto-D-gluconic acid + NADPH + H+ (R01739, EC 1.1.1.215). Catalysed by glyoxylate/hydroxypyruvate/2-ketogluconate reductase: yvcT (BAPNAU_3382).
* D-Ribose <=> D-Ribose 5-phosphate. ATP + D-Ribose <=> ADP + D-Ribose 5-phosphate (R01051, EC 2.7.1.15). Catalysed by ribokinase: rbsK (BAPNAU_3506).
* alpha-D-Ribose 1-phosphate <=> D-Ribose 5-phosphate (R01057, EC 5.4.2.2, 5.4.2.7). Catalysed by phosphoglucomutase: manB (BAPNAU_2845); phosphopentomutase: deoB (BAPNAU_1425).
* beta-D-Glucose <=> D-Glucono-1,5-lactone. beta-D-Glucose + NAD+ <=> D-Glucono-1,5-lactone + NADH + H+ (R01520, EC 1.1.1.47). Catalysed by glucose 1-dehydrogenase: ycdF (BAPNAU_0249), gdh (BAPNAU_0359).
* beta-D-Glucose <=> D-Glucono-1,5-lactone. beta-D-Glucose + NADP+ <=> D-Glucono-1,5-lactone + NADPH + H+ (R01521, EC 1.1.1.47). Catalysed by glucose 1-dehydrogenase: ycdF, gdh.
* 2-Deoxy-D-ribose 1-phosphate <=> 2-Deoxy-D-ribose 5-phosphate (R02749, EC 5.4.2.7). Catalysed by phosphopentomutase: deoB.
* 2-Deoxy-D-ribose 5-phosphate <=> D-Glyceraldehyde 3-phosphate. 2-Deoxy-D-ribose 5-phosphate <=> D-Glyceraldehyde 3-phosphate + Acetaldehyde (R01066, EC 4.1.2.4). Catalysed by deoxyribose-phosphate aldolase: deoC (BAPNAU_3841).
* Deoxyribose <=> 2-Deoxy-D-ribose 5-phosphate. 2-Deoxy-D-ribose 5-phosphate + ADP <=> Deoxyribose + ATP (R02750, EC 2.7.1.15). Catalysed by ribokinase: rbsK.

The pathway described above: Pentose phosphate pathway - Bacillus velezensis NAU-B3
KEGG pathway bamb00030
Class: Metabolism > Carbohydrate metabolism

[Modules complete in this genome]
* Formaldehyde assimilation, ribulose monophosphate pathway (M00345)
* Pentose phosphate pathway (Pentose phosphate cycle) (M00004)
* PRPP biosynthesis, ribose-5P => PRPP (M00005)
* Pentose phosphate pathway, oxidative phase, glucose-6P => ribulose-5P (M00006)
* Pentose phosphate pathway, non-oxidative phase, fructose-6P => ribose-5P (M00007)
* Galacturonate degradation, bacteria, galacturonate => pyruvate + glyceraldehyde-3P (M00631)
